# Cardiolipin Biosynthesis CL(20:2(11Z,14Z)/20:4(5Z,8Z,11Z,14Z)/18:2(9Z,12Z)/20:3(11Z,14Z,17Z)) (SMP0335769, PW341504)

Organism: Mus musculus
Category: Metabolite Pathway / Metabolic
Propagated by homology from PW251951

## Summary
Cardiolipin (CL) is an important component of the inner mitochondrial membrane where it constitutes about 20% of the total lipid composition. It is essential for the optimal function of numerous enzymes that are involved in mitochondrial energy metabolism (Wikipedia). Cardiolipin biosynthesis occurs mainly in the mitochondria, but there also exists an alternative synthesis route for CDP-diacylglycerol that takes place in the endoplasmic reticulum. This second route may supplement this pathway. All membrane-localized enzymes are coloured dark green in the image. First, dihydroxyacetone phosphate (or glycerone phosphate) from glycolysis is used by the cytosolic enzyme glycerol-3-phosphate dehydrogenase [NAD(+)] to synthesize sn-glycerol 3-phosphate. Second, the mitochondrial outer membrane enzyme glycerol-3-phosphate acyltransferase esterifies an acyl-group to the sn-1 position of sn-glycerol 3-phosphate to form 1-acyl-sn-glycerol 3-phosphate (lysophosphatidic acid or LPA). Third, the enzyme 1-acyl-sn-glycerol-3-phosphate acyltransferase converts LPA into phosphatidic acid (PA or 1,2-diacyl-sn-glycerol 3-phosphate) by esterifying an acyl-group to the sn-2 position of the glycerol backbone. PA is then transferred to the inner mitochondrial membrane to continue cardiolipin synthesis. Fourth, magnesium-dependent phosphatidate cytidylyltransferase catalyzes the conversion of PA into CDP-diacylglycerol. Fifth, CDP-diacylglycerol--glycerol-3-phosphate 3-phosphatidyltransferase synthesizes phosphatidylglycerophosphate (PGP). Sixth, phosphatidylglycerophosphatase and protein-tyrosine phosphatase dephosphorylates PGP to form phosphatidylglycerol (PG). Last, cardiolipin synthase catalyzes the synthesis of cardiolipin by transferring a phosphatidyl group from a second CDP-diacylglycerol to PG. It requires a divalent metal cation cofactor.

## Reactions among these elements
1. Dihydroxyacetone phosphate + NADH => Glycerol 3-phosphate + NAD; enzyme: Glycerol-3-phosphate dehydrogenase [NAD(+)], cytoplasmic (Gpd1)
2. Eicosadienoyl-CoA + Glycerol 3-phosphate => Coenzyme A + LysoPA(20:2(11Z,14Z)/0:0); enzyme: Glycerol-3-phosphate acyltransferase (Gpam)
3. LysoPA(20:2(11Z,14Z)/0:0) + Arachidonyl-CoA => Coenzyme A + PA(20:2(11Z,14Z)/20:4(5Z,8Z,11Z,14Z)); enzyme: 1-Acyl-sn-glycerol-3-phosphate acyltransferase epsilon

## Proteins
Glycerol-3-phosphate dehydrogenase [NAD(+)], cytoplasmic (Gpd1, P13707); Glycerol-3-phosphate dehydrogenase [NAD(+)], cytoplasmic (Gpd1, Q5DTS5); 1-Acyl-sn-glycerol-3-phosphate acyltransferase epsilon (Agpat5, Q9D1E8); 1-acyl-sn-glycerol-3-phosphate acyltransferase epsilon (Agpat5, Q8CGN6); Phosphatidate cytidylyltransferase 2 (Cds2, Q99L43); Phosphatidate cytidylyltransferase 2 (Cds2, Q6NSU1); CDP-diacylglycerol--glycerol-3-phosphate 3-phosphatidyltransferase, mitochondrial (Pgs1, Q8BHF7); CDP-diacylglycerol--glycerol-3-phosphate 3-phosphatidyltransferase, mitochondrial (Pgs1, Q8R4R7); Phosphatidylglycerophosphatase and protein-tyrosine phosphatase 1 (Ptpmt1, Q66GT5); Phosphatidylglycerophosphatase and protein-tyrosine phosphatase 1 (Ptpmt1, Q9D622); Glycerol-3-phosphate acyltransferase; Cardiolipin synthase

## Genes in the diagram
Gpam, Crls1

## Metabolites
Arachidonyl-CoA; Coenzyme A; Cytidine monophosphate; Cytidine triphosphate; Dihydroxyacetone phosphate; Eicosadienoyl-CoA; Glycerol 3-phosphate; Hydrogen Ion; LysoPA(20:2(11Z,14Z)/0:0); NAD; NADH; PA(20:2(11Z,14Z)/20:4(5Z,8Z,11Z,14Z)); PG(16:0/16:0); Phosphate; Pyrophosphate; Water

## References
PMID 3027100, PMID 3755721, PMID 3015943, PMID 1721057, PMID 16682971, PMID 16141072